One subsystem of Rectum.out.p_ctg.gfa.seq.fa.len.circular.fa.143 (ParkinsonLab/ChickenGIT_modeling), a genome-scale metabolic model of an organism or community that the file does not name: 3 reactions and 1 gene.

1. 3-oxoadipate:NAD+ oxidoreductase, EC 1.3.1.32
   H+ + NADH + Maleylacetate => NAD + 3-Oxoadipate  (cytosol)
   Genes: Rectum_out_p_ctg_gfa_seq_fa_len_circular_806225_804798

2. 3-oxoadipate:NADP+ oxidoreductase, EC 1.3.1.32
   H+ + NADPH + Maleylacetate => NADP + 3-Oxoadipate  (cytosol)
   Genes: Rectum_out_p_ctg_gfa_seq_fa_len_circular_806225_804798

3. maleylacetate reductase, EC 1.3.1.32
   H+ + NADH + 5-Methylmaleylacetate => NAD + 2-Methyl-3-oxoadipate  (cytosol)
   Genes: Rectum_out_p_ctg_gfa_seq_fa_len_circular_806225_804798

Subsystem: 4,5-dichlorocatechol degradation